One subsystem of 1354.501 (emmamglass/ProbioticsAndWomensHealth), a genome-scale metabolic model of Enterococcus hirae: 20 reactions and 28 genes.
The model file names no subsystems; reactions are grouped by the subsystem or pathway that their identifiers have in BiGG, VMH, KEGG or MetaCyc, so a group may be only a fragment of its pathway.
Identifiers like mbj:KQ51_01759 are KEGG genes, often of other species, which seem to stand in for this genome's matching genes.

1. Ribokinase, EC 2.7.1.15
   D-Ribose + ATP ⇌ ribose-5-phosphate + ADP + H+  (cytosol)
   Genes: mbj:KQ51_01759 or ehr:EHR_02125 or phau:PH4a_17015 or pvl:AOB99_08105 or sera:Ser39006_001455

2. 5-phosphoribose isomerase, EC 5.3.1.6
   ribose-5-phosphate ⇌ D-Ribulose5-phosphate  (cytosol)
   Genes: ehr:EHR_04645

3. Phosphogluconate Dehydrogenase (Decarboxylating), EC 1.1.1.351, 1.1.1.44
   6-Phospho-D-gluconate + NADP ⇌ D-Ribulose5-phosphate + NADPH + CO2  (cytosol)
   Genes: ehr:EHR_13990 or snu:SPNA45_01674

4. Erythrose-4-Phosphate Epimerase, EC 5.1.3.1
   D-Ribulose5-phosphate ⇌ D-Xylulose5-phosphate  (cytosol)
   Genes: ehr:EHR_05710 or cml:BN424_1535

5. Transketolase, EC 2.2.1.1
   D-Xylulose5-phosphate + alpha-D-Ribose 5-phosphate ⇌ Sedoheptulose7-phosphate + Glyceraldehyde3-phosphate  (cytosol)
   Genes: emu:EMQU_2570 or apv:Apar_0129 or ehr:EHR_12335 or ecas:ECBG_01696

6. 2-Deoxy-D-Ribose-5-Phosphate Acetaldehyde-Lyase (D-Glyceraldehyde-3-Phosphate-Forming), EC 4.1.2.4
   deoxyribose-5-phosphate ⇌ Acetaldehyde + Glyceraldehyde3-phosphate  (cytosol)
   Genes: ehr:EHR_04700

7. D-Fructose 6-phosphate:D-glyceraldehyde-3-phosphate glycolaldehyde transferase, EC 2.2.1.1
   D-Xylulose5-phosphate + D-Erythrose4-phosphate ⇌ Glyceraldehyde3-phosphate + 6-O-phosphonato-beta-D-fructofuranose  (cytosol)
   Genes: emu:EMQU_2570 or apv:Apar_0129 or ehr:EHR_12335 or ecas:ECBG_01696

8. 2-Dehydro-3-Deoxy-D-Gluconate-6-Phosphate D-Glyceraldehyde-3-Phosphate-Lyase, EC 4.1.2.-, 4.1.2.14
   2-Keto-3-deoxy-6-phosphogluconate ⇌ Pyruvate + Glyceraldehyde3-phosphate  (cytosol)
   Genes: str:Sterm_0677

9. D-Arabino-Hex-3-Ulose-6-Phosphate Isomerase, EC 5.3.1.27
   D-arabino-6-Phospho-hex-3-ulose ⇌ 6-O-phosphonato-beta-D-fructofuranose  (cytosol)
   Genes: mcub:MCBB_0119

10. 5-phosphoribose pyrophosphorylase, EC 2.7.6.1
   ATP + ribose-5-phosphate ⇌ AMP + H+ + PRPP  (cytosol)
   Genes: ehr:EHR_05625 or ehr:EHR_07080

11. Phosphoglucomutase, EC 5.4.2.2, 5.4.2.7
   Ribose 1-phosphate ⇌ alpha-D-Ribose 5-phosphate  (cytosol)
   Genes: ehr:EHR_04670 or salx:SALLE_v1c03860 or ehr:EHR_08815

12. 2-Deoxy-D-ribose 1-phosphate 1,5-phosphomutase, EC 5.4.2.7
   deoxyribose-1-phosphate ⇌ deoxyribose-5-phosphate  (cytosol)
   Genes: ehr:EHR_04670

13. Deoxyribokinase, EC 2.7.1.15
   deoxyribose-5-phosphate + ADP + H+ ⇌ Thyminose + ATP  (cytosol)
   Genes: mbj:KQ51_01759 or ehr:EHR_02125 or phau:PH4a_17015 or pvl:AOB99_08105 or sera:Ser39006_001455

14. ATP:(R)-glycerate 2-phosphotransferase, EC 2.7.1.-, 2.7.1.165, 2.7.1.31
   Glycerate + ATP ⇌ 2-Phospho-D-glycerate + ADP + H+  (cytosol)
   Genes: eft:M395_03135

15. Gluconokinase, EC 2.7.1.12
   GLCN + ATP ⇌ ADP + H+ + 6-Phospho-D-gluconate  (cytosol)
   Genes: ehr:EHR_05225

16. 6-Phosphogluconolactonase, EC 3.1.1.31
   6-phospho-D-glucono-1-5-lactone + H2O ⇌ H+ + 6-Phospho-D-gluconate  (cytosol)
   Genes: ehr:EHR_02175

17. beta-D-Glucose:NADP+ 1-oxoreductase, EC 1.1.1.119, 1.1.1.47
   NADP + beta-D-Glucose ⇌ Gluconolactone + NADPH + H+  (cytosol)
   Genes: ehr:EHR_10355

18. beta-D-Glucose:NAD+ 1-oxoreductase, EC 1.1.1.118, 1.1.1.47
   NAD + beta-D-Glucose ⇌ NADH + H+ + Gluconolactone  (cytosol)
   Genes: ehr:EHR_10355

19. ATP:2-dehydro-3-deoxy-D-gluconate 6-phosphotransferase, EC 2.7.1.45
   2-keto-3-deoxygluconate + ATP ⇌ 2-Dehydro-3-deoxy-D-galactonate 6-phosphate + ADP + H+  (cytosol)
   Genes: ehr:EHR_01535

20. 6-phosphoglucose dehydrogenase, EC 1.1.1.49
   NADP + beta-D-Glucose 6-phosphate ⇌ NADPH + H+ + 6-phospho-D-glucono-1-5-lactone  (cytosol)
   Genes: ehr:EHR_00325

Genes: mbj:KQ51_01759, ehr:EHR_02125, phau:PH4a_17015, pvl:AOB99_08105, sera:Ser39006_001455, ehr:EHR_13990, snu:SPNA45_01674, ehr:EHR_04670, salx:SALLE_v1c03860, ehr:EHR_08815, eft:M395_03135, ehr:EHR_04700, ehr:EHR_05225, emu:EMQU_2570, apv:Apar_0129, ehr:EHR_12335, ecas:ECBG_01696, ehr:EHR_04645, ehr:EHR_10355, ehr:EHR_05625, ehr:EHR_07080, mcub:MCBB_0119, ehr:EHR_02175, ehr:EHR_05710, cml:BN424_1535, ehr:EHR_01535, str:Sterm_0677, ehr:EHR_00325

Subsystem: Pentose phosphate pathway